Sulfur metabolism - Brachyspira pilosicoli P43/6/78
KEGG pathway bpip00920
Organism: Brachyspira pilosicoli P43/6/78 (Prokaryotes > Bacteria > Spirochaetota > Brachyspira)
Derived from the reference map by orthology, which does not show that the pathway is active here.
Only part of this genome's gene assignments is listed here.
Class: Metabolism > Energy metabolism

Sulfur is an essential element for life and the metabolism of organic sulfur compounds plays an important role in the global sulfur cycle. Sulfur occurs in various oxidation states ranging from +6 in sulfate to -2 in sulfide (H2S). Sulfate reduction can occur in both an energy consuming assimilatory pathway and an energy producing dissimilatory pathway. The assimilatory pathway, which is found in a wide range of organisms, produces reduced sulfur compounds for the biosynthesis of S-containing amino acids and does not lead to direct excretion of sulfide. In the dissimilatory pathway, which is restricted to obligatory anaerobic bacterial and archaeal lineages, sulfate (or sulfur) is the terminal electron acceptor of the respiratory chain producing large quantities of inorganic sulfide. Both pathways start from the activation of sulfate by reaction with ATP to form adenylyl sulfate (APS). In the assimilatory pathway APS is converted to 3'-phosphoadenylyl sulfate (PAPS) and then reduced to sulfite, and sulfite is further reduced to sulfide by the assimilatory sulfite reductase. In the dissimilatory pathway APS is directly reduced to sulfite, and sulfite is further reduced to sulfide by the dissimilatory sulfite reductase. The capacity for oxidation of sulfur is quite widespread among bacteria and archaea, comprising phototrophs and chemolithoautotrophs. The SOX (sulfur-oxidation) system is a well-known sulfur oxidation pathway and is found in both photosynthetic and non-photosynthetic sulfur-oxidizing bacteria. Green sulfur bacteria and purple sulfur bacteria carry out anoxygenic photosynthesis with reduced sulfur compounds such as sulfide and elemental sulfur, as well as thiosulfate (in some species with the SOX system), as the electron donor for photoautotrophic growth. In some chemolithoautotrophic sulfur oxidizers (such as Thiobacillus denitrificans), it has been suggested that dissimilatory sulfur reduction enzymes operate in the reverse direction, forming a sulfur oxidation pathway from sulfite to APS and then to sulfate.

Cysteine biosynthesis, serine => cysteine (module M00021, complete in this genome)
1. L-Serine => O-Acetyl-L-serine. L-Serine + Acetyl-CoA <=> O-Acetyl-L-serine + CoA (R00586, EC 2.3.1.30). Catalysed by serine O-acetyltransferase: BPP43_01845.
2. O-Acetyl-L-serine + Hydrogen sulfide => L-Cysteine. O-Acetyl-L-serine + Hydrogen sulfide <=> L-Cysteine + Acetate (R00897, EC 2.5.1.47). Catalysed by cysteine synthase: BPP43_01840.

Further reactions
- L-Homoserine => O-Succinyl-L-homoserine. Succinyl-CoA + L-Homoserine <=> CoA + O-Succinyl-L-homoserine (R01777, EC 2.3.1.46). Catalysed by homoserine O-acetyltransferase/O-succinyltransferase: BPP43_06505.

Modules complete in this genome
- Cysteine biosynthesis, serine => cysteine (M00021)
